One subsystem of ecModel (SysBioChalmers/EnzymeConstrained_humanModels), a genome-scale metabolic model of Homo sapiens: 53 reactions and 15 genes.

reaction | equation | compartment | EC | gene rule | PMID
(arm) | GQ1b + H2O -> pmet_HMR_0847 | cytosol | - | NEU3 or NEU1 | -
(No1) | 1.2077e-05 prot_Q9UQ49 [extracellular] + pmet_HMR_0847 [cytosol] -> GT1b [cytosol] + N-acetylneuraminate [cytosol] | several | - | NEU3 | -
(arm) | GT1b + H2O -> pmet_HMR_0845 | cytosol | - | NEU3 or NEU1 | -
(No1) | 1.2077e-05 prot_Q9UQ49 [extracellular] + pmet_HMR_0845 [cytosol] -> GD1b [cytosol] + N-acetylneuraminate [cytosol] | several | - | NEU3 | -
(arm) | CMP-N-acetylneuraminate + GD1b -> pmet_HMR_0844 | cytosol | - | ST3GAL1 or ST3GAL4 or ST3GAL2 | -
(No1) | 8.6806e-06 prot_Q11201 [extracellular] + pmet_HMR_0844 [cytosol] -> CMP [cytosol] + GT1b [cytosol] + H+ [cytosol] | several | - | ST3GAL1 | -
(No1) | CMP-N-acetylneuraminate [cytosol] + GT1b [cytosol] + 0.00047081 prot_Q969X2 [extracellular] -> CMP [cytosol] + GQ1balpha [cytosol] + H+ [cytosol] | several | - | ST6GALNAC6 | -
(No2) | 0.00047081 prot_Q11206 [extracellular] + pmet_HMR_0844 [cytosol] -> CMP [cytosol] + GT1b [cytosol] + H+ [cytosol] | several | - | ST3GAL4 | -
(No3) | 8.6806e-06 prot_Q16842 [extracellular] + pmet_HMR_0844 [cytosol] -> CMP [cytosol] + GT1b [cytosol] + H+ [cytosol] | several | - | ST3GAL2 | -
(No2) | 1.2077e-05 prot_Q99519 [extracellular] + pmet_HMR_0845 [cytosol] -> GD1b [cytosol] + N-acetylneuraminate [cytosol] | several | - | NEU1 | -
(No2) | 1.2077e-05 prot_Q99519 [extracellular] + pmet_HMR_0847 [cytosol] -> GT1b [cytosol] + N-acetylneuraminate [cytosol] | several | - | NEU1 | -
(No1) | LacCer pool [cytosol] + UDP-N-acetyl-D-galactosamine [cytosol] + 3.0418e-08 prot_Q00973 [extracellular] -> GA2 [cytosol] + H+ [cytosol] + UDP [cytosol] | several | - | B4GALNT1 | -
(No1) | GA2 [cytosol] + UDP-galactose [cytosol] + 5.4616e-08 prot_O96024 [extracellular] -> GA1 [cytosol] + H+ [cytosol] + UDP [cytosol] | several | - | B3GALT4 | -
(arm) | CMP-N-acetylneuraminate + GA1 -> pmet_HMR_0817 | cytosol | - | ST3GAL1 or ST3GAL4 or ST3GAL2 | -
(No1) | 8.6806e-06 prot_Q11201 [extracellular] + pmet_HMR_0817 [cytosol] -> CMP [cytosol] + GM1b [cytosol] + H+ [cytosol] | several | - | ST3GAL1 | -
(arm) | CMP-N-acetylneuraminate + GM1b -> pmet_HMR_0823 | cytosol | - | ST6GALNAC5 or ST6GALNAC4 or ST6GALNAC6 | -
(No1) | 0.00047081 prot_Q9BVH7 [extracellular] + pmet_HMR_0823 [cytosol] -> CMP [cytosol] + GD1a [cytosol] + H+ [cytosol] | several | - | ST6GALNAC5 | -
(arm) | GD1a + H2O -> pmet_HMR_0838 | cytosol | - | NEU3 or NEU1 | -
(No1) | 1.2077e-05 prot_Q9UQ49 [extracellular] + pmet_HMR_0838 [cytosol] -> GM1 [cytosol] + N-acetylneuraminate [cytosol] | several | - | NEU3 | -
(arm) | CMP-N-acetylneuraminate + GM1 -> pmet_HMR_0837 | cytosol | - | ST3GAL1 or ST3GAL4 or ST3GAL2 | -
(No1) | 8.6806e-06 prot_Q11201 [extracellular] + pmet_HMR_0837 [cytosol] -> CMP [cytosol] + GD1a [cytosol] | several | - | ST3GAL1 | -
(No1) | CMP-N-acetylneuraminate [cytosol] + GD1a [cytosol] + 0.016033 prot_Q92185 [extracellular] -> CMP [cytosol] + GT1b [cytosol] + H+ [cytosol] | several | - | ST8SIA1 | -
(No2) | 0.00047081 prot_Q11206 [extracellular] + pmet_HMR_0837 [cytosol] -> CMP [cytosol] + GD1a [cytosol] | several | - | ST3GAL4 | -
(No3) | 8.6806e-06 prot_Q16842 [extracellular] + pmet_HMR_0837 [cytosol] -> CMP [cytosol] + GD1a [cytosol] | several | - | ST3GAL2 | -
(No1) | CMP-N-acetylneuraminate [cytosol] + GM1 [cytosol] + 0.016033 prot_Q92185 [extracellular] -> CMP [cytosol] + GD1b [cytosol] | several | - | ST8SIA1 | -
(No2) | 1.2077e-05 prot_Q99519 [extracellular] + pmet_HMR_0838 [cytosol] -> GM1 [cytosol] + N-acetylneuraminate [cytosol] | several | - | NEU1 | -
(No2) | 0.00047081 prot_Q9H4F1 [extracellular] + pmet_HMR_0823 [cytosol] -> CMP [cytosol] + GD1a [cytosol] + H+ [cytosol] | several | - | ST6GALNAC4 | -
(No3) | 0.00047081 prot_Q969X2 [extracellular] + pmet_HMR_0823 [cytosol] -> CMP [cytosol] + GD1a [cytosol] + H+ [cytosol] | several | - | ST6GALNAC6 | -
(No2) | 0.00047081 prot_Q11206 [extracellular] + pmet_HMR_0817 [cytosol] -> CMP [cytosol] + GM1b [cytosol] + H+ [cytosol] | several | - | ST3GAL4 | -
(No3) | 8.6806e-06 prot_Q16842 [extracellular] + pmet_HMR_0817 [cytosol] -> CMP [cytosol] + GM1b [cytosol] + H+ [cytosol] | several | - | ST3GAL2 | -
(No1) | CMP-N-acetylneuraminate [cytosol] + GA1 [cytosol] + 0.45929 prot_Q9UNP4 [extracellular] -> CMP [cytosol] + GM1 [cytosol] | several | - | ST3GAL5 | -
(arm) | GA2 + H2O -> pmet_HMR_0821 | cytosol | - | HEXB or HEXD or HEXA | -
(No1) | 2.0032e-07 prot_P07686 [extracellular] + pmet_HMR_0821 [cytosol] -> LacCer pool [cytosol] + N-acetylgalactosamine [cytosol] | several | - | HEXB | -
(No1) | CMP-N-acetylneuraminate [cytosol] + LacCer pool [cytosol] + 0.45929 prot_Q9UNP4 [extracellular] -> CMP [cytosol] + GM3 [cytosol] + H+ [cytosol] | several | - | ST3GAL5 | -
(arm) | GM3 + H2O -> pmet_HMR_0825 | cytosol | - | NEU3 or NEU1 | -
(No1) | 1.2077e-05 prot_Q9UQ49 [extracellular] + pmet_HMR_0825 [cytosol] -> LacCer pool [cytosol] + N-acetylneuraminate [cytosol] | several | - | NEU3 | -
(No2) | 1.2077e-05 prot_Q99519 [extracellular] + pmet_HMR_0825 [cytosol] -> LacCer pool [cytosol] + N-acetylneuraminate [cytosol] | several | - | NEU1 | -
(No1) | GM3 [cytosol] + UDP-N-acetyl-D-galactosamine [cytosol] + 3.0418e-08 prot_Q00973 [extracellular] -> GM2 [cytosol] + UDP [cytosol] | several | - | B4GALNT1 | -
(arm) | GM2 + H2O -> pmet_HMR_0828 | cytosol | - | HEXB or HEXD or HEXA | -
(No1) | 2.0032e-07 prot_P07686 [extracellular] + pmet_HMR_0828 [cytosol] -> GM3 [cytosol] + N-acetylgalactosamine [cytosol] | several | - | HEXB | -
(No1) | CMP-N-acetylneuraminate [cytosol] + GM3 [cytosol] + 0.016033 prot_Q92185 [extracellular] -> CMP [cytosol] + GD3 [cytosol] + H+ [cytosol] | several | - | ST8SIA1 | -
(No1) | GD3 [cytosol] + UDP-N-acetyl-D-galactosamine [cytosol] + 3.0418e-08 prot_Q00973 [extracellular] -> GD2 [cytosol] + H+ [cytosol] + UDP [cytosol] | several | - | B4GALNT1 | -
(No1) | CMP-N-acetylneuraminate [cytosol] + GD3 [cytosol] + 0.016033 prot_Q92185 [extracellular] -> CMP [cytosol] + GT3 [cytosol] + H+ [cytosol] | several | - | ST8SIA1 | -
(No1) | GT3 [cytosol] + UDP-N-acetyl-D-galactosamine [cytosol] + 3.0418e-08 prot_Q00973 [extracellular] -> GT2 [cytosol] + H+ [cytosol] + UDP [cytosol] | several | - | B4GALNT1 | -
(No2) | 2.0032e-07 prot_Q8WVB3 [extracellular] + pmet_HMR_0828 [cytosol] -> GM3 [cytosol] + N-acetylgalactosamine [cytosol] | several | - | HEXD | -
(No3) | 2.0032e-07 prot_P06865 [extracellular] + pmet_HMR_0828 [cytosol] -> GM3 [cytosol] + N-acetylgalactosamine [cytosol] | several | - | HEXA | -
(arm) | GM2 + H2O -> pmet_HMR_0850 | cytosol | - | NEU3 or NEU1 | -
(No1) | 1.2077e-05 prot_Q9UQ49 [extracellular] + pmet_HMR_0850 [cytosol] -> GA2 [cytosol] + N-acetylneuraminate [cytosol] | several | - | NEU3 | -
(No1) | CMP-N-acetylneuraminate [cytosol] + GA2 [cytosol] + 0.45929 prot_Q9UNP4 [extracellular] -> CMP [cytosol] + GM2 [cytosol] | several | - | ST3GAL5 | -
(No1) | CMP-N-acetylneuraminate [cytosol] + GM2 [cytosol] + 0.016033 prot_Q92185 [extracellular] -> CMP [cytosol] + GD2 [cytosol] | several | - | ST8SIA1 | -
(No2) | 1.2077e-05 prot_Q99519 [extracellular] + pmet_HMR_0850 [cytosol] -> GA2 [cytosol] + N-acetylneuraminate [cytosol] | several | - | NEU1 | -
(No2) | 2.0032e-07 prot_Q8WVB3 [extracellular] + pmet_HMR_0821 [cytosol] -> LacCer pool [cytosol] + N-acetylgalactosamine [cytosol] | several | - | HEXD | -
(No3) | 2.0032e-07 prot_P06865 [extracellular] + pmet_HMR_0821 [cytosol] -> LacCer pool [cytosol] + N-acetylgalactosamine [cytosol] | several | - | HEXA | -

Subsystem: Glycosphingolipid biosynthesis-ganglio series